BU (cumbof/muODE): L-isoleucine biosynthesis I (from threonine)
Organism: an organism or community that the file does not name
16 reactions and 3 genes.

- 2-Oxoglutarate + L-Leucine ⇌ L-Glutamate + 4MOP in the cytosol. L-Leucine:2-oxoglutarate aminotransferase (EC 2.6.1.42), encoded by CP102263_1_272.
- 2-Oxoglutarate + L-Valine ⇌ L-Glutamate + 3-Methyl-2-oxobutanoate in the cytosol. L-Valine:2-oxoglutarate aminotransferase (EC 2.6.1.42), encoded by CP102263_1_272.
- 2-Oxoglutarate + L-Isoleucine ⇌ L-Glutamate + 3MOP in the cytosol. L-Isoleucine:2-oxoglutarate aminotransferase (EC 2.6.1.42), encoded by CP102263_1_272.
- 2,3-Dihydroxy-isovalerate → H2O + 3-Methyl-2-oxobutanoate in the cytosol. 2,3-Dihydroxy-3-methylbutanoate hydro-lyase (EC 4.2.1.9), encoded by CP102263_1_3748.
- (2R)-2,3-dihydroxy-3-methylbutanoate → H2O + 3-Methyl-2-oxobutanoate in the cytosol. (R)-2,3-Dihydroxy-3-methylbutanoate hydro-lyase (EC 4.2.1.9), encoded by CP102263_1_3748.
- H2O + 2-iminiopropanoate → Pyruvate + NH3 in the cytosol. 2-iminopropanoate deaminase (EC 3.5.99.10), no gene assigned.
- 2 Pyruvate + H+ → CO2 + ALCTT in the cytosol. pyruvate:pyruvate acetaldehydetransferase (decarboxylating) (EC 2.2.1.6), encoded by CP102263_1_3747.
- ALCTT + TPP ⇌ Pyruvate + 2-Hydroxyethyl-ThPP in the cytosol. 2-Acetolactate pyruvate-lyase (carboxylating) (EC 2.2.1.6), encoded by CP102263_1_3747.
- Pyruvate + H+ + TPP → CO2 + 2-Hydroxyethyl-ThPP in the cytosol. pyruvate:thiamin diphosphate acetaldehydetransferase (decarboxylating) (EC 2.2.1.6), encoded by CP102263_1_3747.
- 2-Hydroxyethyl-ThPP + 2-Oxobutyrate ⇌ TPP + 2-Aceto-2-hydroxybutanoate in the cytosol. (S)-2-Aceto-2-hydroxybutanoate pyruvate-lyase (carboxylating) (EC 2.2.1.6), encoded by CP102263_1_3747.
- TPP + (2S)-2-hydroxy-2-methyl-3-oxobutanoate ⇌ Pyruvate + 2-Hydroxyethyl-ThPP in the cytosol. (S)-2-Acetolactate pyruvate-lyase (carboxylating) (EC 2.2.1.6), encoded by CP102263_1_3747.
- Pyruvate + H+ + 2-Oxobutyrate → CO2 + 2-Aceto-2-hydroxybutanoate in the cytosol. pyruvate:2-oxobutanoate acetaldehydetransferase (decarboxylating) (EC 2.2.1.6), encoded by CP102263_1_3747.
- H+ + NADPH + 2-Aceto-2-hydroxybutanoate ⇌ NADP + 2,3-Dihydroxy-3-methylvalerate in the cytosol. ketol-acid reductoisomerase (2-Acetolactate) (EC 1.1.1.383), no gene assigned.
- 2,3-Dihydroxy-3-methylvalerate → H2O + 3MOP in the cytosol. (R)-2,3-Dihydroxy-3-methylpentanoate hydro-lyase (EC 4.2.1.9), encoded by CP102263_1_3748.
- 2,3-Dihydroxy-3-methylvalerate → H2O + (R)-2-Oxo-3-methylpentanoate in the cytosol. dihydroxy-acid dehydratase (2,3-dihydroxy-3-methylpentanoate) (EC 4.2.1.9), encoded by CP102263_1_3748.
- 2 Pyruvate + H+ → CO2 + (2S)-2-hydroxy-2-methyl-3-oxobutanoate in the cytosol. pyruvate:pyruvate acetaldehydetransferase (decarboxylating) (EC 2.2.1.6), encoded by CP102263_1_3747.